Cardiolipin Biosynthesis CL(i-16:0/a-17:0/i-18:0/25:0) (PW436286)

Organism: Mus musculus
Category: Metabolic
Propagated by homology from PW375104

Reactions among these elements:
1. Dihydroxyacetone phosphate + NADH => Glycerol 3-phosphate + NAD; enzyme: Glycerol-3-phosphate dehydrogenase [NAD(+)], cytoplasmic (Gpd1)

Proteins:
Glycerol-3-phosphate dehydrogenase [NAD(+)], cytoplasmic (Gpd1, P13707); Glycerol-3-phosphate dehydrogenase [NAD(+)], cytoplasmic (Gpd1, Q5DTS5); 1-Acyl-sn-glycerol-3-phosphate acyltransferase epsilon (Agpat5, Q9D1E8); 1-acyl-sn-glycerol-3-phosphate acyltransferase epsilon (Agpat5, Q8CGN6); Phosphatidate cytidylyltransferase 2 (Cds2, Q99L43); Phosphatidate cytidylyltransferase 2 (Cds2, Q6NSU1); CDP-diacylglycerol--glycerol-3-phosphate 3-phosphatidyltransferase, mitochondrial (Pgs1, Q8BHF7); CDP-diacylglycerol--glycerol-3-phosphate 3-phosphatidyltransferase, mitochondrial (Pgs1, Q8R4R7); Phosphatidylglycerophosphatase and protein-tyrosine phosphatase 1 (Ptpmt1, Q66GT5); Phosphatidylglycerophosphatase and protein-tyrosine phosphatase 1 (Ptpmt1, Q9D622); Glycerol-3-phosphate acyltransferase; Cardiolipin synthase

Genes in the diagram:
Gpam, Crls1

Metabolites:
Anteisoheptadecanoyl-CoA; CDP-DG(i-16:0/a-17:0); Coenzyme A; Cytidine monophosphate; Cytidine triphosphate; Dihydroxyacetone phosphate; Glycerol 3-phosphate; Hydrogen Ion; Isohexadecanoyl-CoA; NAD; NADH; PG(16:0/16:0); Phosphate; Pyrophosphate; Water

Description:
Cardiolipin (CL) is an important component of the inner mitochondrial membrane where it constitutes about 20% of the total lipid composition. It is essential for the optimal function of numerous enzymes that are involved in mitochondrial energy metabolism (Wikipedia). Cardiolipin biosynthesis occurs mainly in the mitochondria, but there also exists an alternative synthesis route for CDP-diacylglycerol that takes place in the endoplasmic reticulum. This second route may supplement this pathway. All membrane-localized enzymes are coloured dark green in the image. First, dihydroxyacetone phosphate (or glycerone phosphate) from glycolysis is used by the cytosolic enzyme glycerol-3-phosphate dehydrogenase [NAD(+)] to synthesize sn-glycerol 3-phosphate. Second, the mitochondrial outer membrane enzyme glycerol-3-phosphate acyltransferase esterifies an acyl-group to the sn-1 position of sn-glycerol 3-phosphate to form 1-acyl-sn-glycerol 3-phosphate (lysophosphatidic acid or LPA). Third, the enzyme 1-acyl-sn-glycerol-3-phosphate acyltransferase converts LPA into phosphatidic acid (PA or 1,2-diacyl-sn-glycerol 3-phosphate) by esterifying an acyl-group to the sn-2 position of the glycerol backbone. PA is then transferred to the inner mitochondrial membrane to continue cardiolipin synthesis. Fourth, magnesium-dependent phosphatidate cytidylyltransferase catalyzes the conversion of PA into CDP-diacylglycerol. Fifth, CDP-diacylglycerol--glycerol-3-phosphate 3-phosphatidyltransferase synthesizes phosphatidylglycerophosphate (PGP). Sixth, phosphatidylglycerophosphatase and protein-tyrosine phosphatase dephosphorylates PGP to form phosphatidylglycerol (PG). Last, cardiolipin synthase catalyzes the synthesis of cardiolipin by transferring a phosphatidyl group from a second CDP-diacylglycerol to PG. It requires a divalent metal cation cofactor.